A KEGG organism pathway
Organism: Enterobacter cloacae ECNIH2 (Prokaryotes > Bacteria > Enterobacteria > Enterobacter)
Derived from the reference map by orthology, which does not show that the pathway is active here.

## Genes
* ECNIH2_02380: Minor tail protein U [K26968]
* ECNIH2_02385: tail fiber protein [K26969]

The pathway described above: Virion - Bacteriophage lambda - Enterobacter cloacae ECNIH2
KEGG pathway ecle03258
Class: Genetic Information Processing > Information processing in viruses
